Propanoate metabolism in Nitrosomonas eutropha C91
Subsystem of KBase model GCF_000014765.1, a genome-scale metabolic model of Nitrosomonas eutropha C91. It holds 5 reactions and 3 genes.
The model file names no subsystems; reactions are grouped by the subsystem or pathway that their identifiers have in BiGG, VMH, KEGG or MetaCyc, so a group may be only a fragment of its pathway.

- PPi + Propionyladenylate => ATP + Propionate in the cytosol. ATP:propanoate adenylyltransferase (EC 6.2.1.1, 6.2.1.17), encoded by NEUT_RS08595.
- ATP + CoA + Propionate <=> ADP + Phosphate + Propionyl-CoA in the cytosol. Propanoate:CoA ligase (ADP-forming) (EC 6.2.1.13), encoded by NEUT_RS08595.
- Phosphate + Propionyl-CoA <=> CoA + Propionyl phosphate in the cytosol. propanoyl-CoA:phosphate propanoyltransferase (EC 2.3.1.-, 2.3.1.222, 2.3.1.8), encoded by NEUT_RS10120.
- ATP + Propionate <=> ADP + Propionyl phosphate in the cytosol. ATP:propanoate phosphotransferase (EC 2.7.2.1, 2.7.2.15), encoded by NEUT_RS10605.
- CoA + Propionyladenylate => AMP + H+ + Propionyl-CoA in the cytosol. Propionyladenylate:CoA propionyltransferase (EC 6.2.1.1, 6.2.1.17), encoded by NEUT_RS08595.

Genes: NEUT_RS10120, NEUT_RS08595, NEUT_RS10605